One subsystem of Bacteroides_thetaiotaomicron_VPI_5482&Escherichia_coli_str_K_12_substr_MG1655 (Aruldoss-Immanuel/Community_model), a genome-scale metabolic model of Bacteroides thetaiotaomicron: 12 reactions and 6 genes.

- L-Arogenate + NAD+ <-> CO2 + NADH + L-tyrosine in the c org1. Arogenate dehydrogenase (NAD+), encoded by 226186.12.peg.3998_org1.
- H2O + L-tyrosine -> Ammonium + Phenol + pyruvate in the c org1. L tyrosine phenol lyase deaminating pyruvate forming, no gene assigned.
- 2-Oxoglutarate + L-tyrosine <-> 3-(4-hydroxyphenyl)pyruvate + L-glutamate(1-) in the c org1. Tyrosine Transaminase, encoded by 226186.12.peg.200_org1.
- 3-(4-hydroxyphenyl)pyruvate + CoA + Oxidized ferredoxin + H+ <-> CO2 + Reduced ferredoxin + 4-Hydroxyphenylacetyl-CoA in the c org1. indolepyruvate ferredoxin oxidoreductase (hydroxyphenylpyvurate), no gene assigned.
- 4-hydroxyphenylacetate + ATP + CoA <-> AMP + 4-Hydroxyphenylacetyl-CoA + Diphosphate in the c org1. phenylacetate-CoA ligase (hydroxyphenylacetate), no gene assigned.
- NAD+ + Prephenate -> 3-(4-hydroxyphenyl)pyruvate + CO2 + NADH in the c org1. prephenate dehydrogenase, encoded by 226186.12.peg.3998_org1.
- NADP+ + Prephenate -> 3-(4-hydroxyphenyl)pyruvate + CO2 + NADPH in the c org1. PrephenateNADP+ oxidoreductase(decarboxylating), encoded by 6666666.58896.peg.4190_org1.
- L-Arogenate + NAD+ <-> CO2 + NADH + L-tyrosine in the c org2. Arogenate dehydrogenase (NAD+), encoded by 511145.12.peg.2698_org2.
- 2-Oxoglutarate + L-tyrosine <-> 3-(4-hydroxyphenyl)pyruvate + L-glutamate(1-) in the c org2. Tyrosine Transaminase, encoded by 511145.12.peg.2098_org2.
- NAD+ + Prephenate -> 3-(4-hydroxyphenyl)pyruvate + CO2 + NADH in the c org2. prephenate dehydrogenase, encoded by 511145.12.peg.2698_org2.
- NADP+ + Prephenate -> 3-(4-hydroxyphenyl)pyruvate + CO2 + NADPH in the c org2. PrephenateNADP+ oxidoreductase(decarboxylating), encoded by 511145.12.peg.2698_org2.
- H2O + O2 + tyraminium -> (4-hydroxyphenyl)acetaldehyde + Hydrogen peroxide + Ammonium in the c org2. Tyramine:Oxygen Oxidoreductase (Deaminating) (Flavin-Containing) (Cytosol), encoded by 511145.12.peg.1449_org2.

Subsystem: Tyrosine metabolism